Metabolism of lipids (systemsomicslab/MSLipidMapper): genome-scale metabolic model of an organism or community that the file does not name
File lipid-pathway.sbml in the GitHub repository systemsomicslab/MSLipidMapper.
This event has been computationally inferred from an event that has been demonstrated in another species.The inference is based on the homology mapping from PANTHER. Briefly, reactions for which all involved PhysicalEntities (in input, output and catalyst) have a mapped orthologue/paralogue (for complexes at least 75% of components must have a mapping) are inferred to the other species. High level events are also inferred for these events to allow for easier navigation.More details and caveats of the event inference in Reactome. For details on PANTHER see also: http://www.pantherdb.org/about.jsp

The model has 532 reactions, 1135 metabolites and 0 genes. Metabolites by compartment: cytosol 357, endoplasmic reticulum membrane 197, mitochondrial matrix 111, peroxisomal matrix 91, plasma membrane 69, endoplasmic reticulum lumen 54, Golgi membrane 52, extracellular region 37, lysosomal lumen 28, nucleoplasm 28, mitochondrial inner membrane 26, mitochondrial outer membrane 13, Golgi lumen 12, early endosome membrane 11, lipid droplet 11, peroxisomal membrane 9, mitochondrial intermembrane space 9, nuclear envelope 8, late endosome membrane 5, cytoplasm 3, lamellar body membrane 1, cytoplasmic vesicle membrane 1, transport vesicle 1, multivesicular body, internal vesicle membrane 1.
The model file names no subsystems; reactions are grouped by the subsystem or pathway that their identifiers have in BiGG, VMH, KEGG or MetaCyc, so a group may be only a fragment of its pathway.

Subsystems (reactions, genes):
- Reactions with no subsystem: 315, 0
- Transport: 217, 0